One subsystem of Clostridium_acetobutylicum_ATCC_824_SEED_model (yw595/SEED), a genome-scale metabolic model of Clostridium acetobutylicum ATCC 824: 9 reactions and 10 genes.

1. 5-Amino-2-oxopentanoate:2-oxoglutarate aminotransferase, EC 2.6.1.9
   2-Oxoglutarate + L-histidinol-phosphate <=> L-Glutamate + imidazole acetol-phosphate  (cytosol)
   Genes: peg.3160

2. L-Histidinol-phosphate phosphohydrolase, EC 3.1.3.15
   H2O + L-histidinol-phosphate => Phosphate + H+ + L-Histidinol  (cytosol)
   Genes: peg.2862

3. L-Histidinol:NAD+ oxidoreductase, EC 1.1.1.23
   NAD + L-Histidinol <=> NADH + H+ + L-Histidinal  (cytosol)
   Genes: peg.1102

4. L-Histidinal:NAD+ oxidoreductase, EC 1.1.1.23
   H2O + NAD + L-Histidinal <=> NADH + 2 H+ + L-Histidine  (cytosol)
   Genes: peg.1102

5. 1-(5-Phospho-D-ribosyl)-ATP:pyrophosphate phosphoribosyl-transferase, EC 2.4.2.17
   ATP + PRPP => PPi + Phosphoribosyl-ATP  (cytosol)
   Genes: peg.1100 and peg.1101

6. Phosphoribosyl-ATP pyrophosphohydrolase, EC 3.6.1.31
   H2O + Phosphoribosyl-ATP => PPi + Phosphoribosyl-AMP  (cytosol)
   Genes: peg.1107 and peg.1108

7. 1-(5-phospho-D-ribosyl)-AMP 1,6-hydrolase, EC 3.5.4.19
   H2O + Phosphoribosyl-AMP <=> phosphoribosylformiminoaicar-phosphate  (cytosol)
   Genes: peg.1107 and peg.1108

8. Imidazole-glycerol-3-phosphate synthase, EC 2.4.2.-, 4.1.3.-, 4.3.2.10
   L-Glutamine + phosphoribulosylformimino-AICAR-phosphate => L-Glutamate + H+ + D-erythro-imidazol-glycerol-phosphate + AICAR  (cytosol)
   Genes: peg.1104 and peg.1106

9. D-erythro-1-(Imidazol-4-yl)glycerol 3-phosphate hydro-lyase, EC 4.2.1.19
   D-erythro-imidazol-glycerol-phosphate => H2O + imidazole acetol-phosphate  (cytosol)
   Genes: peg.1103

Subsystem: Histidine Biosynthesis